Path2Models BMID000000141062: Styrene degradation
Organism: Klebsiella pneumoniae subsp. pneumoniae (strain HS11286)
2 reactions and 3 genes.
The model assigns no subsystems; reactions are grouped by the KEGG pathway of their KEGG reaction, so a group may be only a fragment of its pathway. Arrows are two-way because the pipeline did not curate directions.

- H2O + phenylacetaldehyde + NAD(+) <=> 2 H(+) + NADH(2-) + phenylacetate in the intracellular. Phenylacetaldehyde:NAD+ oxidoreductase (EC 1.2.1.39, 1.2.1.5), encoded by KPHS_13540 or KPHS_23640.
- (S)-lactate + acetyl-CoA(4-) <=> lactoyl-CoA(4-) + acetate in the intracellular. R05508 (EC 2.8.3.1), encoded by KPHS_26360.